Lactobacillus animalis KCTC 3501 (Tjmoutinho/Lactobacillus): Glycolysis / Gluconeogenesis
Organism: Ligilactobacillus animalis KCTC 3501 = DSM 20602
22 reactions and 32 genes.
The model file names no subsystems; reactions are grouped by the subsystem or pathway that their identifiers have in BiGG, VMH, KEGG or MetaCyc, so a group may be only a fragment of its pathway.

1. ATP:oxaloacetate carboxy-lyase (transphosphorylating;phosphoenolpyruvate-forming), EC 4.1.1.49
   ATP + Oxaloacetate → ADP + CO2 + Phosphoenolpyruvate  (cytosol)
   Genes: 930942_._3_._peg_._66

2. ITP:oxaloacetate carboxy-lyase (adding ITP; phosphoenolpyruvate-forming), EC 4.1.1.32
   Oxaloacetate + ITP ⇌ CO2 + Phosphoenolpyruvate + IDP  (cytosol)
   Genes: 930942_._3_._peg_._811

3. ATP:pyruvate 2-O-phosphotransferase, EC 2.7.1.40
   ATP + Pyruvate ⇌ ADP + Phosphoenolpyruvate + H+  (cytosol)
   Genes: 930942_._3_._peg_._1009

4. 2-phospho-D-glycerate hydro-lyase (phosphoenolpyruvate-forming), EC 4.2.1.11
   2-Phospho-D-glycerate ⇌ H2O + Phosphoenolpyruvate  (cytosol)
   Genes: 930942_._3_._peg_._1178

5. Salicin 6-phosphate glucohydrolase, EC 3.2.1.86
   H2O + Salicin-6P → beta-D-Glucose 6-phosphate + Saligenin  (cytosol)
   Genes: (930942_._3_._peg_._1257 or 930942_._3_._peg_._140 or 930942_._3_._peg_._1556) or (930942_._3_._peg_._1257 or 930942_._3_._peg_._140 or 930942_._3_._peg_._1556)

6. beta-D-Glucose 6-phosphate ketol-isomerase, EC 5.3.1.9
   beta-D-Glucose 6-phosphate ⇌ D-fructose-6-phosphate  (cytosol)
   Genes: 930942_._3_._peg_._29

7. ATP:beta-D-glucose 6-phosphotransferase, EC 2.7.1.1, 2.7.1.2
   ATP + beta-D-Glucose ⇌ ADP + H+ + beta-D-Glucose 6-phosphate  (cytosol)
   Genes: 930942_._3_._peg_._799

8. alpha-D-Glucose 6-phosphate ketol-isomerase, EC 5.1.3.15, 5.3.1.9
   D-glucose-6-phosphate ⇌ beta-D-Glucose 6-phosphate  (cytosol)
   Genes: 930942_._3_._peg_._29

9. D-Glyceraldehyde-3-phosphate:NAD+ oxidoreductase(phosphorylating), EC 1.2.1.12, 1.2.1.59
   NAD + Phosphate + Glyceraldehyde3-phosphate ⇌ NADH + H+ + 1,3-Bisphospho-D-glycerate  (cytosol)
   Genes: 930942_._3_._peg_._1181

10. ATP:3-phospho-D-glycerate 1-phosphotransferase, EC 2.7.2.3
   ATP + 3-Phosphoglycerate ⇌ ADP + 1,3-Bisphospho-D-glycerate  (cytosol)
   Genes: 930942_._3_._peg_._1180

11. 3-phospho-D-glycerate 1,2-phosphomutase, EC 5.4.2.1, 5.4.2.4
   H+ + 1,3-Bisphospho-D-glycerate ⇌ DPG  (cytosol)
   Genes: 930942_._3_._peg_._1197

12. GTP:oxaloacetate carboxy-lyase (adding GTP;phosphoenolpyruvate-forming), EC 4.1.1.32
   Oxaloacetate + GTP → CO2 + GDP + Phosphoenolpyruvate  (cytosol)
   Genes: 930942_._3_._peg_._811

13. (S)-Lactate:NAD+ oxidoreductase, EC 1.1.1.27
   NAD + L-Lactate ⇌ NADH + Pyruvate + H+  (cytosol)
   Genes: (930942_._3_._peg_._1406 or 930942_._3_._peg_._574) or (930942_._3_._peg_._1406 or 930942_._3_._peg_._574)

14. pyruvate:thiamin diphosphate acetaldehydetransferase (decarboxylating), EC 1.2.4.1, 2.2.1.6, 4.1.1.1
   Pyruvate + TPP + H+ → CO2 + 2-Hydroxyethyl-ThPP  (cytosol)
   Genes: 930942_._3_._peg_._1819 or (930942_._3_._peg_._1366 and 930942_._3_._peg_._1367)

15. 2-(alpha-Hydroxyethyl)thiamine diphosphate:lipoamide, EC 1.2.4.1
   Lipoamide + 2-Hydroxyethyl-ThPP ⇌ TPP + S-Acetyldihydrolipoamide  (cytosol)
   Genes: 930942_._3_._peg_._1366 and 930942_._3_._peg_._1367

16. acetyl-CoA:enzyme N6-(dihydrolipoyl)lysine S-acetyltransferase, EC 2.3.1.12
   Acetyl-CoA + Dihydrolipoamide ⇌ CoA + S-Acetyldihydrolipoamide  (cytosol)
   Genes: 930942_._3_._peg_._1365

17. D-glyceraldehyde-3-phosphate aldose-ketose-isomerase, EC 5.3.1.1
   Glyceraldehyde3-phosphate ⇌ Glycerone-phosphate  (cytosol)
   Genes: 930942_._3_._peg_._1179

18. Arbutin 6-phosphate glucohydrolase, EC 3.2.1.86
   H2O + Arbutin-6P → Quinol + beta-D-Glucose 6-phosphate  (cytosol)
   Genes: (930942_._3_._peg_._1257 or 930942_._3_._peg_._140 or 930942_._3_._peg_._1556) or (930942_._3_._peg_._1257 or 930942_._3_._peg_._140 or 930942_._3_._peg_._1556)

19. 2-Phospho-D-glycerate 2,3-phosphomutase, EC 5.4.2.1, 5.4.2.11, 5.4.2.12
   2-Phospho-D-glycerate ⇌ 3-Phosphoglycerate  (cytosol)
   Genes: 930942_._3_._peg_._246 or 930942_._3_._peg_._259 or 930942_._3_._peg_._271 or 930942_._3_._peg_._283 or 930942_._3_._peg_._532 or 930942_._3_._peg_._622

20. Ethanol:NAD+ oxidoreductase, EC 1.1.1.1, 1.1.1.71
   NAD + Ethanol ⇌ NADH + H+ + Acetaldehyde  (cytosol)
   Genes: (930942_._3_._peg_._1302 or 930942_._3_._peg_._1303 or 930942_._3_._peg_._1441 or 930942_._3_._peg_._1466 or 930942_._3_._peg_._242) or (930942_._3_._peg_._1302 or 930942_._3_._peg_._1303 or 930942_._3_._peg_._1441 or 930942_._3_._peg_._1466 or 930942_._3_._peg_._242)

21. alpha-D-Glucose 1-phosphate 1,6-phosphomutase, EC 5.4.2.2, 5.4.2.5
   Glucose-1-phosphate ⇌ D-glucose-6-phosphate  (cytosol)
   Genes: 930942_._3_._peg_._1497

22. D-glucose 1-epimerase, EC 5.1.3.3
   D-Glucose ⇌ beta-D-Glucose  (cytosol)
   Genes: 930942_._3_._peg_._274

Genes: 930942_._3_._peg_._66, 930942_._3_._peg_._1366, 930942_._3_._peg_._1367, 930942_._3_._peg_._811, 930942_._3_._peg_._1009, 930942_._3_._peg_._1257, 930942_._3_._peg_._140, 930942_._3_._peg_._1556, 930942_._3_._peg_._1181, 930942_._3_._peg_._29, 930942_._3_._peg_._1406, 930942_._3_._peg_._574, 930942_._3_._peg_._1179, 930942_._3_._peg_._1365, 930942_._3_._peg_._799, 930942_._3_._peg_._1180, 930942_._3_._peg_._246, 930942_._3_._peg_._259, 930942_._3_._peg_._271, 930942_._3_._peg_._283, 930942_._3_._peg_._532, 930942_._3_._peg_._622, 930942_._3_._peg_._1302, 930942_._3_._peg_._1303, 930942_._3_._peg_._1441, 930942_._3_._peg_._1466, 930942_._3_._peg_._242, 930942_._3_._peg_._1819, 930942_._3_._peg_._1178, 930942_._3_._peg_._1197, 930942_._3_._peg_._1497, 930942_._3_._peg_._274